# Cardiolipin Biosynthesis CL(i-15:0/a-17:0/i-17:0/i-19:0) (PW374902)

Organism: Homo sapiens
Category: Metabolic

## Description
Cardiolipin (CL) is an important component of the inner mitochondrial membrane where it constitutes about 20% of the total lipid composition. It is essential for the optimal function of numerous enzymes that are involved in mitochondrial energy metabolism (Wikipedia). Cardiolipin biosynthesis occurs mainly in the mitochondria, but there also exists an alternative synthesis route for CDP-diacylglycerol that takes place in the endoplasmic reticulum. This second route may supplement this pathway. All membrane-localized enzymes are coloured dark green in the image. First, dihydroxyacetone phosphate (or glycerone phosphate) from glycolysis is used by the cytosolic enzyme glycerol-3-phosphate dehydrogenase [NAD(+)] to synthesize sn-glycerol 3-phosphate. Second, the mitochondrial outer membrane enzyme glycerol-3-phosphate acyltransferase esterifies an acyl-group to the sn-1 position of sn-glycerol 3-phosphate to form 1-acyl-sn-glycerol 3-phosphate (lysophosphatidic acid or LPA). Third, the enzyme 1-acyl-sn-glycerol-3-phosphate acyltransferase converts LPA into phosphatidic acid (PA or 1,2-diacyl-sn-glycerol 3-phosphate) by esterifying an acyl-group to the sn-2 position of the glycerol backbone. PA is then transferred to the inner mitochondrial membrane to continue cardiolipin synthesis. Fourth, magnesium-dependent phosphatidate cytidylyltransferase catalyzes the conversion of PA into CDP-diacylglycerol. Fifth, CDP-diacylglycerol--glycerol-3-phosphate 3-phosphatidyltransferase synthesizes phosphatidylglycerophosphate (PGP). Sixth, phosphatidylglycerophosphatase and protein-tyrosine phosphatase dephosphorylates PGP to form phosphatidylglycerol (PG). Last, cardiolipin synthase catalyzes the synthesis of cardiolipin by transferring a phosphatidyl group from a second CDP-diacylglycerol to PG. It requires a divalent metal cation cofactor.

## Reactions among these elements
1. Dihydroxyacetone phosphate + NADH => Glycerol 3-phosphate + NAD; catalysed by Glycerol-3-phosphate dehydrogenase [NAD(+)], cytoplasmic (GPD1)
2. Isopentadecanoyl-CoA + Glycerol 3-phosphate => Coenzyme A + LysoPA(i-15:0/0:0); catalysed by Glycerol-3-phosphate acyltransferase

## Proteins
Glycerol-3-phosphate dehydrogenase [NAD(+)], cytoplasmic (GPD1, P21695); 1-Acyl-sn-glycerol-3-phosphate acyltransferase epsilon (AGPAT5, Q9NUQ2); Phosphatidate cytidylyltransferase 2 (CDS2, O95674); CDP-diacylglycerol--glycerol-3-phosphate 3-phosphatidyltransferase, mitochondrial (PGS1, Q32NB8); Phosphatidylglycerophosphatase and protein-tyrosine phosphatase 1 (PTPMT1, Q8WUK0); Cardiolipin synthase (CRLS1, Q9UJA2); Glycerol-3-phosphate acyltransferase

## Genes in the diagram
GPAM

## Metabolites
Anteisoheptadecanoyl-CoA; CDP-DG(i-15:0/a-17:0); CDP-DG(i-17:0/i-19:0); Coenzyme A; Cytidine monophosphate; Cytidine triphosphate; Dihydroxyacetone phosphate; Glycerol 3-phosphate; Hydrogen Ion; Isopentadecanoyl-CoA; LysoPA(i-15:0/0:0); NAD; NADH; PG(16:0/16:0); Phosphate; Pyrophosphate; Water

## References
PMID 16678169, PMID 21173190, PMID 22409430, PMID 16460752